One subsystem of GCA_001314995.1 (dienerlab/2026_strain_course), a genome-scale metabolic model of an organism or community that the file does not name: 28 reactions and 10 genes.

1. (S)-malate:NAD+ oxidoreductase, EC 1.1.1.37
   NAD + L-Malate <-> H+ + NADH + Oxaloacetate  (cytosol)
   Genes: CP012938_1_3951

2. acetyl-CoA:oxaloacetate C-acetyltransferase (thioester-hydrolysing), EC 2.3.3.3, 2.3.3.16, 2.3.3.1
   H2O + Acetyl-CoA + Oxaloacetate -> H+ + CoA + Citrate  (cytosol)

3. citrate hydroxymutase, EC 4.2.1.3
   Citrate <-> Isocitrate  (cytosol)
   Genes: CP012938_1_2080

4. Isocitrate:NADP+ oxidoreductase (decarboxylating), EC 1.1.1.42
   NADP + Isocitrate -> CO2 + NADPH + 2-Oxoglutarate  (cytosol)
   Genes: CP012938_1_2079

5. 2-oxoglutarate synthase, EC 1.2.7.3
   CO2 + H+ + Succinyl-CoA + 2 Reducedferredoxin <-> 2-Oxoglutarate + CoA + 2 Oxidizedferredoxin  (cytosol)
   Genes: CP012938_1_2861 and CP012938_1_2862

6. Isocitrate:NADP+ oxidoreductase (decarboxylating), EC 1.1.1.42
   NADP + Isocitrate <-> H+ + NADPH + Oxalosuccinate  (cytosol)
   Genes: CP012938_1_2079

7. oxalosuccinate carboxy-lyase (2-oxoglutarate-forming), EC 1.1.1.42
   H+ + Oxalosuccinate -> CO2 + 2-Oxoglutarate  (cytosol)
   Genes: CP012938_1_2079

8. Isocitrate:NADP+ oxidoreductase, EC 1.1.1.42
   NADP + D-threo-Isocitric acid <-> H+ + NADPH + Oxalosuccinate  (cytosol)
   Genes: CP012938_1_2079

9. Isocitrate:NADP+ oxidoreductase, EC 1.1.1.42
   NADP + D-erythro-Isocitric acid <-> H+ + NADPH + Oxalosuccinate  (cytosol)
   Genes: CP012938_1_2079

10. isocitrate hydro-lyase (cis-aconitate-forming), EC 4.2.1.3
   Isocitrate <-> H2O + cis-Aconitate  (cytosol)
   Genes: CP012938_1_2080

11. citrate hydro-lyase (cis-aconitate-forming), EC 4.2.1.3
   Citrate <-> H2O + cis-Aconitate  (cytosol)
   Genes: CP012938_1_2080

12. isocitrate hydro-lyase (cis-aconitate-forming), EC 4.2.1.3
   D-threo-Isocitric acid <-> H2O + cis-Aconitate  (cytosol)
   Genes: CP012938_1_2080

13. isocitrate hydro-lyase (cis-aconitate-forming), EC 4.2.1.3
   D-erythro-Isocitric acid <-> H2O + cis-Aconitate  (cytosol)
   Genes: CP012938_1_2080

14. citrate hydroxymutase, EC 4.2.1.3
   Citrate <-> D-threo-Isocitric acid  (cytosol)
   Genes: CP012938_1_2080

15. Isocitrate:NADP+ oxidoreductase (decarboxylating), EC 1.1.1.42
   NADP + D-threo-Isocitric acid -> CO2 + NADPH + 2-Oxoglutarate  (cytosol)
   Genes: CP012938_1_2079

16. citrate hydroxymutase, EC 4.2.1.3
   Citrate <-> D-erythro-Isocitric acid  (cytosol)
   Genes: CP012938_1_2080

17. Isocitrate:NADP+ oxidoreductase (decarboxylating), EC 1.1.1.42
   NADP + D-erythro-Isocitric acid -> CO2 + NADPH + 2-Oxoglutarate  (cytosol)
   Genes: CP012938_1_2079

18. (S)-malate hydro-lyase (fumarate-forming), EC 4.2.1.2
   L-Malate <-> H2O + Fumarate  (cytosol)
   Genes: CP012938_1_2285 or CP012938_1_2768

19. fumarate reductase, EC 1.3.5.1
   Fumarate + Menaquinol 8 -> Succinate + Menaquinone 8  (cytosol)
   Genes: CP012938_1_3209

20. Succinate:CoA ligase (ADP-forming), EC 6.2.1.5
   ATP + CoA + Succinate <-> ADP + Phosphate + Succinyl-CoA  (cytosol)
   Genes: CP012938_1_818 and CP012938_1_819

21. fumarate reductase complex (i.e. FRD, involved in anaerobic respiration, repressed in aerobic respiration), EC 1.3.5.1
   Succinate + Ubiquinone-8 -> Fumarate + Ubiquinol-8  (cytosol)
   Genes: CP012938_1_3209

22. fumarate reductase, EC 1.3.5.1
   Fumarate + 2-Demethylmenaquinol 8 -> Succinate + 2-Demethylmenaquinone 8  (cytosol)
   Genes: CP012938_1_3209

23. Succinic dehydrogenase, EC 1.3.5.1
   Succinate + Ubiquinone-6 -> Fumarate + Ubiquinol-6  (cytosol)
   Genes: CP012938_1_3209

24. fumarate reductase, EC 1.3.5.1
   Fumarate + Menaquinol6 -> Succinate + Menaquinone6  (cytosol)
   Genes: CP012938_1_3209

25. succinate dehydrogenase (menaquinol 7:0 proton), EC 1.3.5.1
   Fumarate [cytosol] + mql7 [extracellular space] <-> Succinate [cytosol] + Menaquinone 7 [extracellular space]
   Genes: CP012938_1_3209

26. succinate dehydrogenase (methylmenaquinol 7: 0proton), EC 1.3.5.1
   Fumarate [cytosol] + methymenaquinol 7 [extracellular space] -> Succinate [cytosol] + methylmenaquinone 7 [extracellular space]
   Genes: CP012938_1_3209

27. Itaconate:CoA ligase (ADP-forming), EC 6.2.1.5
   H+ + ATP + CoA + Itaconate <-> ADP + Phosphate + Itaconyl-CoA  (cytosol)
   Genes: CP012938_1_818 and CP012938_1_819

28. 3-(3,5-Diiodo-4-hydroxyphenyl)lactate:NAD+ oxidoreductase, EC 1.1.1.37
   NAD + 3-(3,5-Diiodo-4-hydroxyphenyl)lactate <-> H+ + NADH + 3,5-Diiodo-4-hydroxyphenylpyruvate  (cytosol)
   Genes: CP012938_1_3951

Genes: CP012938_1_2079, CP012938_1_3951, CP012938_1_818, CP012938_1_819, CP012938_1_2285, CP012938_1_2768, CP012938_1_2080, CP012938_1_3209, CP012938_1_2861, CP012938_1_2862

Subsystem: TCA cycle V (2-oxoglutarate synthase)